Aminoacyl-tRNA biosynthesis in an organism or community that the file does not name
Subsystem of allOutput (diCenzo-GC/S_meliloti_pSymA_swapping), a genome-scale metabolic model of an organism or community that the file does not name. It holds 21 reactions and 22 genes.
The model file names no subsystems; reactions are grouped by the subsystem or pathway that their identifiers have in BiGG, VMH, KEGG or MetaCyc, so a group may be only a fragment of its pathway.

- tRNA(Tyr) + H+ + ATP + L-Tyrosine => PPi + AMP + L-Tyrosyl-tRNA(Tyr) in the cytosol. L-Tyrosyl-tRNA(Tyr) synthetase (EC 6.1.1.1), encoded by Annotated_BL225C.CDS.8626.
- tRNA(Ala) + H+ + ATP + L-Alanine => PPi + AMP + L-Alanyl-tRNA in the cytosol. L-Alanyl-tRNA(Ala) synthetase (EC 6.1.1.7), encoded by Annotated_BL225C.CDS.8684.
- tRNA(Arg) + H+ + ATP + L-Arginine => PPi + AMP + L-Arginyl-tRNA in the cytosol. L-Arginyl-tRNA(Arg) synthetase (EC 6.1.1.19), encoded by Annotated_BL225C.CDS.8295.
- tRNA(Asp) + H+ + ATP + L-Aspartate => PPi + AMP + Asp-tRNA(Asn) in the cytosol. L-Aspartyl-tRNA(Asn) synthetase (EC 6.1.1.23), encoded by unknown gene.
- H2O + ATP + Asp-tRNA(Asn) + L-Asparagine => H+ + Phosphate + ADP + L-Glutamate + Asn-tRNA(Asn) in the cytosol. L-Aspartyl-tRNA(Asn) amidotransferase (EC 6.3.5.6), encoded by Annotated_BL225C.CDS.1012 and Annotated_BL225C.CDS.8077 and Annotated_BL225C.CDS.8076.
- tRNA(Gln) + H+ + ATP + L-Glutamate => PPi + AMP + Glu-tRNA(Gln) in the cytosol. L-Glutamyl-tRNA(Gln) synthetase (EC 6.1.1.24), encoded by unknown gene.
- H2O + ATP + L-Glutamine + Glu-tRNA(Gln) => H+ + Phosphate + ADP + L-Glutamate + Gln-tRNA(Gln) in the cytosol. L-Glutamyl-tRNA(Gln) amidotransferase (EC 6.3.5.7), encoded by Annotated_BL225C.CDS.1012 and Annotated_BL225C.CDS.8077 and Annotated_BL225C.CDS.8076.
- tRNA(Cys) + H+ + ATP + L-Cysteine => PPi + AMP + L-Cysteinyl-tRNA(Cys) in the cytosol. L-Cysteinyl-tRNA(Cys) synthetase (EC 6.1.1.16), encoded by Annotated_BL225C.CDS.7877.
- tRNA(Gly) + H+ + ATP + Glycine => PPi + AMP + Glycyl-tRNA(Gly) in the cytosol. L-Glycyl-tRNA(Gly) synthetase (EC 6.1.1.14), encoded by Annotated_BL225C.CDS.7612 and Annotated_BL225C.CDS.7608.
- tRNA(His) + H+ + ATP + L-Histidine => PPi + AMP + L-Histidyl-tRNA(His) in the cytosol. L-Histidyl-tRNA(His) synthetase (EC 6.1.1.21), encoded by Annotated_BL225C.CDS.7544.
- tRNA(Ile) + H+ + ATP + L-Isoleucine => PPi + AMP + L-Isoleucyl-tRNA(Ile) in the cytosol. L-Isoleucyl:tRNA(Ile) synthetase (EC 6.1.1.5), encoded by Annotated_BL225C.CDS.7554.
- tRNA(Leu) + H+ + ATP + L-Leucine => PPi + AMP + L-Leucyl-tRNA in the cytosol. L-Leucyl-tRNA(Leu) synthetase (EC 6.1.1.4), encoded by Annotated_BL225C.CDS.10232.
- tRNA(Lys) + H+ + ATP + L-Lysine => PPi + AMP + L-Lysyl-tRNA in the cytosol. L-Lysyl-tRNA(Lys) synthetase (EC 6.1.1.6), encoded by Annotated_BL225C.CDS.9866.
- tRNA(Met) + H+ + ATP + L-Methionine => PPi + AMP + L-Methionyl-tRNA in the cytosol. L-Methionyl-tRNA(Met) synthetase (EC 6.1.1.10), encoded by Annotated_BL225C.CDS.8415.
- tRNA(Phe) + H+ + ATP + L-Phenylalanine => PPi + AMP + L-Phenylalanyl-tRNA(Phe) in the cytosol. L-Phenylalanyl-tRNA(Phe) synthetase (EC 6.1.1.20), encoded by Annotated_BL225C.CDS.10528 and Annotated_BL225C.CDS.10529.
- tRNA(Pro) + H+ + ATP + L-Proline => PPi + AMP + L-Prolyl-tRNA(Pro) in the cytosol. L-Prolyl-tRNA(Pro) synthetase (EC 6.1.1.15), encoded by Annotated_BL225C.CDS.8052.
- tRNA(Ser) + H+ + ATP + L-Serine => PPi + AMP + L-Seryl-tRNA(Ser) in the cytosol. L-Seryl-tRNA(Ser) synthetase (EC 6.1.1.11), encoded by Annotated_BL225C.CDS.8304.
- tRNA(Thr) + H+ + ATP + L-Threonine => PPi + AMP + L-Threonyl-tRNA(Thr) in the cytosol. L-Threonyl-tRNA(Thr) synthetase (EC 6.1.1.3), encoded by Annotated_BL225C.CDS.8194.
- tRNA(Trp) + H+ + ATP + L-Tryptophan => PPi + AMP + L-Tryptophanyl-tRNA(Trp) in the cytosol. L-Tryptophanyl-tRNA(Trp) synthetase (EC 6.1.1.2), encoded by Annotated_BL225C.CDS.7180.
- tRNA(Val) + H+ + ATP + L-Valine => PPi + AMP + L-Valyl-tRNA(Val) in the cytosol. L-Valyl-tRNA(Val) synthetase (EC 6.1.1.9), encoded by Annotated_BL225C.CDS.8288.
- tRNA(Asp) + H+ + ATP + L-Aspartate => PPi + AMP + L-Aspartyl-tRNA(Asp) in the cytosol. L-Aspartyl-tRNA(Asp) synthetase (EC 6.1.1.12, 6.1.1.23), encoded by Annotated_BL225C.CDS.7960.

Genes: Annotated_BL225C.CDS.8626, Annotated_BL225C.CDS.8684, Annotated_BL225C.CDS.8295, Annotated_BL225C.CDS.7877, Annotated_BL225C.CDS.7612, Annotated_BL225C.CDS.7608, Annotated_BL225C.CDS.7544, Annotated_BL225C.CDS.7554, Annotated_BL225C.CDS.10232, Annotated_BL225C.CDS.9866, Annotated_BL225C.CDS.8415, Annotated_BL225C.CDS.10528, Annotated_BL225C.CDS.10529, Annotated_BL225C.CDS.8052, Annotated_BL225C.CDS.8304, Annotated_BL225C.CDS.8194, Annotated_BL225C.CDS.7180, Annotated_BL225C.CDS.8288, Annotated_BL225C.CDS.7960, Annotated_BL225C.CDS.1012, Annotated_BL225C.CDS.8077, Annotated_BL225C.CDS.8076